# Metabolic pathways - Bos indicus (zebu cattle) (part 10 of 14)
KEGG pathway biu01100
Organism: Bos indicus (zebu cattle) (Eukaryotes > Animals > Mammals > Artiodactyla)
Projected from a reference pathway through KEGG orthologs, so not all of it need apply to this organism.

[Further reactions]
* N(omega)-Hydroxyarginine <=> Nitric oxide. NADPH + 2 N(omega)-Hydroxyarginine + 2 Oxygen + H+ <=> NADP+ + 2 Nitric oxide + 2 L-Citrulline + 2 H2O (R00111, EC 1.14.13.39). Catalysed by nitric-oxide synthase, brain: NOS1; nitric-oxide synthase, inducible: NOS2; nitric-oxide synthase, endothelial: NOS3.
* 4-Guanidinobutanoate <=> 4-Aminobutanoate. L-Arginine + 4-Aminobutanoate <=> L-Ornithine + 4-Guanidinobutanoate (R01989, EC 2.1.4.1). Catalysed by glycine amidinotransferase: GATM.
* 4-Aminobutanoate <=> Homocarnosine. ATP + L-Histidine + 4-Aminobutanoate <=> ADP + Orthophosphate + Homocarnosine (R01991, EC 6.3.2.11). Catalysed by carnosine synthase: CARNS1.
* 4-Aminobutanoate <=> Homocarnosine. Homocarnosine + H2O <=> 4-Aminobutanoate + L-Histidine (R01992, EC 3.4.13.18, 3.4.13.20). Catalysed by beta-Ala-His dipeptidase: CNDP1; cytosolic nonspecific dipeptidase: CNDP2.
* 4-Guanidinobutanoate <=> 4-Aminobutanoate. 4-Guanidinobutanoate + H2O <=> 4-Aminobutanoate + Urea (R01990, EC 3.5.3.7). Catalysed by taurocyamine/4-guanidinobutanoate/3-guanidinopropanoate hydrolase: AGMAT (109570434).
* D-Arginine <=> 5-Guanidino-2-oxopentanoate. D-Arginine + H2O + Oxygen <=> 5-Guanidino-2-oxopentanoate + Ammonia + Hydrogen peroxide (R02923, EC 1.4.3.3). Catalysed by D-amino-acid oxidase: DAO.
* L-Citrulline <=> L-Arginine. 2 L-Arginine + 4 Oxygen + 3 NADPH + 3 H+ <=> 2 Nitric oxide + 2 L-Citrulline + 3 NADP+ + 4 H2O (R00557, EC 1.14.13.39). Catalysed by nitric-oxide synthase, brain: NOS1; nitric-oxide synthase, inducible: NOS2; nitric-oxide synthase, endothelial: NOS3.
* Pyridoxal phosphate <=> Pyridoxamine phosphate. Pyridoxamine phosphate + H2O + Oxygen <=> Pyridoxal phosphate + Ammonia + Hydrogen peroxide (R00277, EC 1.4.3.5). Catalysed by pyridoxamine 5'-phosphate oxidase: PNPO.
* Pyridoxamine phosphate <=> Pyridoxamine. ATP + Pyridoxamine <=> ADP + Pyridoxamine phosphate (R02493, EC 2.7.1.35). Catalysed by pyridoxine kinase: PDXK.
* Pyridoxamine phosphate <=> Pyridoxamine. Pyridoxamine + Orthophosphate <=> Pyridoxamine phosphate + H2O (R02494, EC 3.1.3.74). Catalysed by pyridoxal phosphatase: PDXP; pyridoxal phosphate phosphatase PHOSPHO2: PHOSPHO2.
* Tryptamine <=> Indole-3-acetaldehyde. Tryptamine + H2O + Oxygen <=> Indole-3-acetaldehyde + Ammonia + Hydrogen peroxide (R02173, EC 1.4.3.22, 1.4.3.4). Catalysed by monoamine oxidase: MAOA, MAOB; diamine oxidase: AOC1 (109557791).
* Tryptamine <=> N-Methyltryptamine. S-Adenosyl-L-methionine + Tryptamine <=> S-Adenosyl-L-homocysteine + N-Methyltryptamine (R02174, EC 2.1.1.49). Catalysed by methyltransferase: INMT (109557473).
* Pregnenolone <=> 3beta-Hydroxypregn-5-en-20-one sulfate. Pregnenolone + Sulfate <=> 3beta-Hydroxypregn-5-en-20-one sulfate + H2O (R08942, EC 3.1.6.2). Catalysed by steryl-sulfatase: STS.
* 17alpha-Hydroxyprogesterone <=> Androstenedione. 17alpha-Hydroxyprogesterone + [Reduced NADPH---hemoprotein reductase] + Oxygen <=> Androstenedione + Acetate + [Oxidized NADPH---hemoprotein reductase] + H2O (R08518, EC 1.14.14.32). Catalysed by steroid 17alpha-monooxygenase / 17alpha-hydroxyprogesterone deacetylase: 109553214, CYP17A1.
* Androstenedione <=> 11beta-Hydroxyandrost-4-ene-3,17-dione. 2 Reduced adrenal ferredoxin + Androstenedione + Oxygen + 2 H+ <=> 11beta-Hydroxyandrost-4-ene-3,17-dione + 2 Oxidized adrenal ferredoxin + H2O (R02725, EC 1.14.15.4). Catalysed by steroid 11beta-monooxygenase: 109568177, 109568372, 109568377.
* 11beta-Hydroxyandrost-4-ene-3,17-dione <=> Adrenosterone. 11beta-Hydroxyandrost-4-ene-3,17-dione + NADP+ <=> Adrenosterone + NADPH + H+ (R04758, EC 1.1.1.146). Catalysed by corticosteroid 11-beta-dehydrogenase isozyme 1: HSD11B1L, HSD11B1.
* Androstenedione <=> 5alpha-Androstane-3,17-dione. 5alpha-Androstane-3,17-dione + NADP+ <=> Androstenedione + NADPH + H+ (R10242, EC 1.3.1.22). Catalysed by 3-oxo-5-alpha-steroid 4-dehydrogenase 1: SRD5A1; 3-oxo-5-alpha-steroid 4-dehydrogenase 2: SRD5A2; 3-oxo-5-alpha-steroid 4-dehydrogenase 3 / polyprenol reductase: SRD5A3.
* 5alpha-Androstane-3,17-dione <=> Dihydrotestosterone. 5alpha-Androstane-3,17-dione + NADPH + H+ <=> Dihydrotestosterone + NADP+ (R13220, EC 1.1.1.51, 1.1.1.64). Catalysed by aldo-keto reductase family 1 member C3: 109567627, 109568074, 109568076, 109568077, 109568079, 109568080, 109568087; testosterone 17beta-dehydrogenase (NADP+): HSD17B3.
* 5alpha-Androstane-3,17-dione <=> Dihydrotestosterone. 5alpha-Androstane-3,17-dione + NADH + H+ <=> Dihydrotestosterone + NAD+ (R13221, EC 1.1.1.51). Catalysed by aldo-keto reductase family 1 member C3: 109567627, 109568074, 109568076, 109568077, 109568079, 109568080, 109568087.
* Androsterone <=> 5alpha-Androstane-3,17-dione. Androsterone + NAD+ <=> 5alpha-Androstane-3,17-dione + NADH + H+ (R02476, EC 1.1.1.239, 1.1.1.-). Catalysed by 17beta-estradiol 17-dehydrogenase / all-trans-retinol dehydrogenase (NAD+) / 3alpha(17beta)-hydroxysteroid dehydrogenase (NAD+): 109559345; 11-cis-retinol dehydrogenase / 3alpha-hydroxysteroid dehydrogenase: RDH5; retinol dehydrogenase / 3alpha-hydroxysteroid dehydrogenase: DHRS9.
* Androsterone <=> Androsterone glucuronide. Androsterone + UDP-glucuronate <=> Androsterone glucuronide + UDP (R02478, EC 2.4.1.17). Catalysed by glucuronosyltransferase: 109556548, 109556924, 109556925, 109556930, 109560052, 109560520, 109560521, 109560522, 109560523, 109560526, 109560527, 109560529, 109560532, 109560534, 109560535, 109560536, 109560538, UGT2A2.
* Progesterone <=> 5beta-Pregnane-3,20-dione. 5beta-Pregnane-3,20-dione + Acceptor <=> Progesterone + Reduced acceptor (R02215, EC 1.3.99.6). Catalysed by 3-oxo-5-beta-steroid 4-dehydrogenase: AKR1D1.
* Progesterone <=> 11beta-Hydroxyprogesterone. Progesterone + 2 Reduced ferredoxin + Oxygen + 2 H+ <=> 11beta-Hydroxyprogesterone + 2 Oxidized ferredoxin + H2O (R02218, EC 1.14.15.4). Catalysed by steroid 11beta-monooxygenase: 109568177, 109568372, 109568377.
* 11beta-Hydroxyprogesterone <=> Corticosterone. 11beta-Hydroxyprogesterone + [Reduced NADPH---hemoprotein reductase] + Oxygen <=> Corticosterone + [Oxidized NADPH---hemoprotein reductase] + H2O (R03849, EC 1.14.14.16). Catalysed by steroid 21-monooxygenase: CYP21A2.
* Progesterone <=> 5beta-Pregnane-3,20-dione. Progesterone + NADPH + H+ <=> 5beta-Pregnane-3,20-dione + NADP+ (R02219, EC 1.3.1.3). Catalysed by 3-oxo-5-beta-steroid 4-dehydrogenase: AKR1D1.
* Dehydroepiandrosterone <=> Dehydroepiandrosterone sulfate. Dehydroepiandrosterone sulfate + H2O <=> Dehydroepiandrosterone + Sulfate (R03404, EC 3.1.6.2). Catalysed by steryl-sulfatase: STS.
* Estrone <=> Estrone 3-sulfate. 3'-Phosphoadenylyl sulfate + Estrone <=> Adenosine 3',5'-bisphosphate + Estrone 3-sulfate (R02350, EC 2.8.2.4). Catalysed by estrone sulfotransferase: 109560543.
* Estrone <=> Estradiol-17beta. Estradiol-17beta + NAD+ <=> Estrone + NADH + H+ (R02352, EC 1.1.1.51, 1.1.1.62). Catalysed by 17beta-estradiol 17-dehydrogenase: 109553253, HSD17B1 (109574544); aldo-keto reductase family 1 member C3: 109567627, 109568074, 109568076, 109568077, 109568079, 109568080, 109568087; 17beta-estradiol 17-dehydrogenase / very-long-chain 3-oxoacyl-CoA reductase: HSD17B12 (109569664), 109572870; 17beta-estradiol 17-dehydrogenase / 3alpha(17beta)-hydroxysteroid dehydrogenase (NAD+): HSD17B2; 17beta-estradiol 17-dehydrogenase / all-trans-retinol dehydrogenase (NAD+) / 3alpha(17beta)-hydroxysteroid dehydrogenase (NAD+): 109559345; 17beta-estradiol 17-dehydrogenase / 3alpha(17beta)-hydroxysteroid dehydrogenase (NAD+) / 3-oxoacyl-[acyl-carrier protein] reductase alpha subunit: HSD17B8; 17beta-estradiol 17-dehydrogenase / 3beta-hydroxysteroid 3-dehydrogenase: HSD17B7.
* Estradiol-17beta <=> 19-Oxotestosterone. 19-Oxotestosterone + Oxygen + [Reduced NADPH---hemoprotein reductase] <=> Estradiol-17beta + Formate + [Oxidized NADPH---hemoprotein reductase] + H2O (R03087, EC 1.14.14.14). Catalysed by aromatase: CYP19A1.
* 19-Oxotestosterone <=> 19-Hydroxytestosterone. 19-Hydroxytestosterone + [Reduced NADPH---hemoprotein reductase] + Oxygen <=> 19-Oxotestosterone + [Oxidized NADPH---hemoprotein reductase] + 2 H2O (R04761, EC 1.14.14.14). Catalysed by aromatase: CYP19A1.
* 19-Hydroxytestosterone <=> Testosterone. Testosterone + [Reduced NADPH---hemoprotein reductase] + Oxygen <=> 19-Hydroxytestosterone + [Oxidized NADPH---hemoprotein reductase] + H2O (R02501, EC 1.14.14.14). Catalysed by aromatase: CYP19A1.
* Testosterone <=> Androstenediol. Testosterone + H+ + NADH <=> Androstenediol + NAD+ (R02499, EC 1.1.1.145, 5.3.3.1). Catalysed by 3beta-hydroxy-Delta5-steroid dehydrogenase / steroid Delta-isomerase: 109555859.
* Androstenediol <=> Dehydroepiandrosterone. Androstenediol + NAD+ <=> Dehydroepiandrosterone + NADH + H+ (R03406, EC 1.1.1.51). Catalysed by aldo-keto reductase family 1 member C3: 109567627, 109568074, 109568076, 109568077, 109568079, 109568080, 109568087.
* Androstenediol <=> Dehydroepiandrosterone. Androstenediol + NADP+ <=> Dehydroepiandrosterone + NADPH + H+ (R03407, EC 1.1.1.51). Catalysed by aldo-keto reductase family 1 member C3: 109567627, 109568074, 109568076, 109568077, 109568079, 109568080, 109568087.
* Estradiol-17beta <=> Estriol. Estradiol-17beta + H+ + Oxygen + NADPH <=> Estriol + NADP+ + H2O (R03089, EC 1.14.14.1). Catalysed by cytochrome P450 family 1 subfamily A1: 109575587.
* Estriol <=> 16alpha-Hydroxyestrone. Estriol + NAD+ <=> 16alpha-Hydroxyestrone + NADH + H+ (R04681, EC 1.1.1.62). Catalysed by 17beta-estradiol 17-dehydrogenase: 109553253, HSD17B1; 17beta-estradiol 17-dehydrogenase / very-long-chain 3-oxoacyl-CoA reductase: HSD17B12, 109572870; 17beta-estradiol 17-dehydrogenase / 3alpha(17beta)-hydroxysteroid dehydrogenase (NAD+): HSD17B2; 17beta-estradiol 17-dehydrogenase / all-trans-retinol dehydrogenase (NAD+) / 3alpha(17beta)-hydroxysteroid dehydrogenase (NAD+): 109559345; 17beta-estradiol 17-dehydrogenase / 3alpha(17beta)-hydroxysteroid dehydrogenase (NAD+) / 3-oxoacyl-[acyl-carrier protein] reductase alpha subunit: HSD17B8; 17beta-estradiol 17-dehydrogenase / 3beta-hydroxysteroid 3-dehydrogenase: HSD17B7.
* Estriol <=> 16alpha-Hydroxyestrone. Estriol + NADP+ <=> 16alpha-Hydroxyestrone + NADPH + H+ (R04682, EC 1.1.1.62). Catalysed by 17beta-estradiol 17-dehydrogenase: 109553253, HSD17B1; 17beta-estradiol 17-dehydrogenase / very-long-chain 3-oxoacyl-CoA reductase: HSD17B12, 109572870; 17beta-estradiol 17-dehydrogenase / 3alpha(17beta)-hydroxysteroid dehydrogenase (NAD+): HSD17B2; 17beta-estradiol 17-dehydrogenase / all-trans-retinol dehydrogenase (NAD+) / 3alpha(17beta)-hydroxysteroid dehydrogenase (NAD+): 109559345; 17beta-estradiol 17-dehydrogenase / 3alpha(17beta)-hydroxysteroid dehydrogenase (NAD+) / 3-oxoacyl-[acyl-carrier protein] reductase alpha subunit: HSD17B8; 17beta-estradiol 17-dehydrogenase / 3beta-hydroxysteroid 3-dehydrogenase: HSD17B7.
* Estrone <=> Estradiol-17beta. Estradiol-17beta + NADP+ <=> Estrone + NADPH + H+ (R02353, EC 1.1.1.51, 1.1.1.62). Catalysed by 17beta-estradiol 17-dehydrogenase: 109553253, HSD17B1; aldo-keto reductase family 1 member C3: 109567627, 109568074, 109568076, 109568077, 109568079, 109568080, 109568087; 17beta-estradiol 17-dehydrogenase / very-long-chain 3-oxoacyl-CoA reductase: HSD17B12, 109572870; 17beta-estradiol 17-dehydrogenase / 3alpha(17beta)-hydroxysteroid dehydrogenase (NAD+): HSD17B2; 17beta-estradiol 17-dehydrogenase / all-trans-retinol dehydrogenase (NAD+) / 3alpha(17beta)-hydroxysteroid dehydrogenase (NAD+): 109559345; 17beta-estradiol 17-dehydrogenase / 3alpha(17beta)-hydroxysteroid dehydrogenase (NAD+) / 3-oxoacyl-[acyl-carrier protein] reductase alpha subunit: HSD17B8; 17beta-estradiol 17-dehydrogenase / 3beta-hydroxysteroid 3-dehydrogenase: HSD17B7.
* Thymidine <=> dTMP. ATP + Thymidine <=> ADP + dTMP (R01567, EC 2.7.1.21). Catalysed by thymidine kinase: TK2 (109572605), TK1 (109573963).
* dTMP <=> dTDP. dTDP + H2O <=> dTMP + Orthophosphate (R02092, EC 3.6.1.5). Catalysed by apyrase: ENTPD1, ENTPD3.
* dTDP <=> dTTP. dTTP + H2O <=> dTDP + Orthophosphate (R02095, EC 3.6.1.5). Catalysed by apyrase: ENTPD1, ENTPD3.
* dTTP <=> dTMP. dTTP + H2O <=> dTMP + Diphosphate (R11323, EC 3.6.1.9). Catalysed by ectonucleotide pyrophosphatase/phosphodiesterase family member 1/3: ENPP1, ENPP3.
* Thymidine <=> dTMP. dTMP + H2O <=> Thymidine + Orthophosphate (R01569, EC 3.1.3.5, 3.1.3.89). Catalysed by 5'-nucleotidase: NT5C1A, NT5DC4, NT5C1B, NT5M, NT5C2; 5'-deoxynucleotidase: HDDC2; 5'-nucleotidase: NT5E.
* iGb3-Cer + UDP-N-acetyl-D-galactosamine <=> iGb4-Cer. UDP-N-acetyl-D-galactosamine + iGb3-Cer <=> UDP + iGb4-Cer (R11321, EC 2.4.1.79). Catalysed by galactosylgalactosylglucosylceramide beta-D-acetylgalactosaminyltransferase: B3GALNT1.
* iGb4-Cer + UDP-N-acetyl-D-galactosamine <=> (Gal)2 (GalNAc)2 (Glc)1 (Cer)1. UDP-N-acetyl-D-galactosamine + iGb4-Cer <=> UDP + G02977 (R11322, EC 2.4.1.88). Catalysed by globoside alpha-N-acetylgalactosaminyltransferase: GBGT1 (109566575), GBGT1 (109566576).
* Thomsen-Friedenreich antigen <=> Sialyl T antigen. CMP-N-acetylneuraminate + Thomsen-Friedenreich antigen <=> CMP + Sialyl T antigen (R05913, EC 2.4.3.4). Catalysed by beta-galactoside alpha-2,3-sialyltransferase (sialyltransferase 4A): ST3GAL1 (109568527); beta-galactoside alpha-2,3-sialyltransferase (sialyltransferase 4B): ST3GAL2 (109572479).
* Sialyl T antigen <=> (Gal)1 (GalNAc)1 (Neu5Ac)2 (Ser/Thr)1. CMP-N-acetylneuraminate + Sialyl T antigen <=> CMP + G00027 (R05914, EC 2.4.3.3, 2.4.3.7). Catalysed by N-acetylgalactosaminide alpha-2,6-sialyltransferase (sialyltransferase 7C): ST6GALNAC3 (109556154); alpha-N-acetylgalactosaminide alpha-2,6-sialyltransferase (sialyltransferase 7A): ST6GALNAC1 (109573345); alpha-N-acetylgalactosaminide alpha-2,6-sialyltransferase (sialyltransferase 7B): ST6GALNAC2 (109573998).
* (GalNAc)1 (GlcNAc)1 (Ser/Thr)1 <=> (Gal)1 (GalNAc)1 (GlcNAc)1 (Ser/Thr)1. UDP-D-galactose + G00031 <=> UDP + G00032 (R07628, EC 2.4.1.-). Catalysed by beta-1,4-galactosyltransferase 5: B4GALT5.
* Biotin <=> Biotinyl-5'-AMP. ATP + Biotin <=> Diphosphate + Biotinyl-5'-AMP (R01074, EC 6.3.4.10, 6.3.4.11, 6.3.4.15, 6.3.4.9). Catalysed by biotin---protein ligase: HLCS (109561544), 109563420.
* Biotinyl-5'-AMP <=> Holo-[carboxylase]. Biotinyl-5'-AMP + Apo-[carboxylase] <=> AMP + Holo-[carboxylase] (R05145, EC 6.3.4.10, 6.3.4.11, 6.3.4.15, 6.3.4.9). Catalysed by biotin---protein ligase: HLCS, 109563420.
* HCO3- <=> CO2. HCO3- + H+ <=> CO2 + H2O (R10092, EC 4.2.1.1). Catalysed by carbonic anhydrase: CA5B (109555178), CA14 (109555523), CA9 (109563012), CA12 (109565056), 109568271, CA13 (109568272), CA3 (109568501), CA8 (109568628), CA1 (109568656), 109568671, CA6 (109570273), CA7 (109571671), CA5A (109572901); carbonic anhydrase 2: CA2 (109568598); carbonic anhydrase 4: CA4 (109574380).
* Starch <=> alpha-D-Glucose. Starch + H2O <=> D-Glucose + Starch (R01790, EC 3.2.1.3). Catalysed by maltase-glucoamylase: MGAM2.
* Starch <=> Dextrin. Starch <=> Dextrin + Maltose (R02112, EC 3.2.1.1). Catalysed by alpha-amylase: 109556000, AMY2B (109556002).
* Maltodextrin <=> Maltose. Maltodextrin + H2O <=> Maltose (R11262, EC 3.2.1.1). Catalysed by alpha-amylase: 109556000, AMY2B.
* Maltose <=> D-Glucose. Maltose + H2O <=> 2 D-Glucose (R00028, EC 3.2.1.20). Catalysed by maltase-glucoamylase: MGAM2; lysosomal alpha-glucosidase: GAA; neutral alpha-glucosidase C: GANC.
* S-Adenosyl-L-homocysteine <=> S-Adenosyl-L-methionine. S-Adenosyl-L-methionine + Glycine <=> S-Adenosyl-L-homocysteine + Sarcosine (R00367, EC 2.1.1.20). Catalysed by glycine N-methyltransferase: GNMT (109577223).
* 6-Pyruvoyltetrahydropterin <=> 6-Lactoyl-5,6,7,8-tetrahydropterin. 6-Lactoyl-5,6,7,8-tetrahydropterin + NADP+ <=> 6-Pyruvoyltetrahydropterin + NADPH + H+ (R04285, EC 1.1.1.184, 1.1.1.21). Catalysed by aldehyde reductase: AKR1B1, AKR1B10; carbonyl reductase 1: 109561438, 109561446, 109561452, 109564723.
* 6-Lactoyl-5,6,7,8-tetrahydropterin <=> Tetrahydrobiopterin. Tetrahydrobiopterin + NADP+ <=> 6-Lactoyl-5,6,7,8-tetrahydropterin + NADPH + H+ (R01813, EC 1.1.1.153). Catalysed by sepiapterin reductase: SPR.
* Tetrahydrobiopterin <=> Dihydrobiopterin. Dihydrobiopterin + NADH + H+ <=> Tetrahydrobiopterin + NAD+ (R01793, EC 1.5.1.34). Catalysed by dihydropteridine reductase: QDPR (109560692).
* 7,8-Dihydrobiopterin <=> Sepiapterin. 7,8-Dihydrobiopterin + NADP+ <=> Sepiapterin + NADPH + H+ (R02975, EC 1.1.1.153, 1.1.1.184). Catalysed by sepiapterin reductase: SPR; carbonyl reductase 1: 109561438, 109561446, 109561452, 109564723.
* Tetrahydrobiopterin <=> Dihydrobiopterin. Dihydrobiopterin + NADPH + H+ <=> Tetrahydrobiopterin + NADP+ (R01794, EC 1.5.1.34). Catalysed by dihydropteridine reductase: QDPR.
* Tetrahydrobiopterin <=> 4a-Hydroxytetrahydrobiopterin. L-Phenylalanine + Tetrahydrobiopterin + Oxygen <=> L-Tyrosine + 4a-Hydroxytetrahydrobiopterin (R07211, EC 1.14.16.1). Catalysed by phenylalanine-4-hydroxylase: PAH.
* 4a-Hydroxytetrahydrobiopterin <=> Dihydrobiopterin. 4a-Hydroxytetrahydrobiopterin <=> Dihydrobiopterin + H2O (R04734, EC 4.2.1.96). Catalysed by 4a-hydroxytetrahydrobiopterin dehydratase: PCBD1 (109553924), PCBD2 (109562033).
* Tetrahydrobiopterin <=> 4a-Hydroxytetrahydrobiopterin. L-Tyrosine + Tetrahydrobiopterin + Oxygen <=> 3,4-Dihydroxy-L-phenylalanine + 4a-Hydroxytetrahydrobiopterin (R07212, EC 1.14.16.2). Catalysed by tyrosine 3-monooxygenase: TH.
* Tetrahydrobiopterin <=> 4a-Hydroxytetrahydrobiopterin. L-Tryptophan + Tetrahydrobiopterin + Oxygen <=> 5-Hydroxy-L-tryptophan + 4a-Hydroxytetrahydrobiopterin (R07213, EC 1.14.16.4). Catalysed by tryptophan 5-monooxygenase: TPH2, TPH1.
* Tetrahydrobiopterin <=> 6-(1'-Hydroxy-2'-oxopropyl)-tetrahydropterin. Tetrahydrobiopterin + NADP+ <=> 6-(1'-Hydroxy-2'-oxopropyl)-tetrahydropterin + NADPH + H+ (R11764, EC 1.1.1.21). Catalysed by aldehyde reductase: AKR1B1, AKR1B10.
* 6-(1'-Hydroxy-2'-oxopropyl)-tetrahydropterin <=> 6-Pyruvoyltetrahydropterin. 6-(1'-Hydroxy-2'-oxopropyl)-tetrahydropterin + NADP+ <=> 6-Pyruvoyltetrahydropterin + NADPH + H+ (R11763, EC 1.1.1.153, 1.1.1.213). Catalysed by sepiapterin reductase: SPR; aldo-keto reductase family 1 member C3: 109567627, 109568074, 109568076, 109568077, 109568079, 109568080, 109568087.
* Tetrahydrobiopterin <=> 7,8-Dihydrobiopterin. Tetrahydrobiopterin + NADP+ <=> 7,8-Dihydrobiopterin + NADPH + H+ (R11765, EC 1.5.1.3). Catalysed by dihydrofolate reductase: DHFR.
* Naringenin <=> Naringenin 7-O-beta-D-glucoside. Naringenin 7-O-beta-D-glucoside + H2O <=> Naringenin + beta-D-Glucose (R13081, EC 3.2.1.21). Catalysed by beta-glucosidase: 109560364.
* N-Acetylneuraminate <=> N-Acetyl-D-mannosamine. N-Acetylneuraminate <=> N-Acetyl-D-mannosamine + Pyruvate (R01811, EC 4.1.3.3). Catalysed by N-acetylneuraminate lyase: NPL (109570738).
* Tyramine <=> 4-Hydroxyphenylacetaldehyde. Tyramine + H2O + Oxygen <=> 4-Hydroxyphenylacetaldehyde + Ammonia + Hydrogen peroxide (R02382, EC 1.4.3.21, 1.4.3.4). Catalysed by monoamine oxidase: MAOA, MAOB; primary-amine oxidase: 109573140, 109573311, 109573609, 109573610, AOC3, AOC2.
* Very-long-chain acyl-CoA <=> Very-long-chain trans-2,3-dehydroacyl-CoA. Very-long-chain acyl-CoA + NADP+ <=> Very-long-chain trans-2,3-dehydroacyl-CoA + NADPH + H+ (R10828, EC 1.3.1.93). Catalysed by very-long-chain enoyl-CoA reductase: TECR (109561491).
* 1,3-Diaminopropane <=> 3-Aminopropanal. 1,3-Diaminopropane + Oxygen + H2O <=> 3-Aminopropanal + Ammonia + Hydrogen peroxide (R03139, EC 1.4.3.21). Catalysed by primary-amine oxidase: 109573140, 109573311, 109573609, 109573610, AOC3, AOC2.
* (S)-4-Hydroxymandelonitrile <=> Dhurrin. Dhurrin + H2O <=> (S)-4-Hydroxymandelonitrile + beta-D-Glucose (R10035, EC 3.2.1.21). Catalysed by beta-glucosidase: 109560364.
* Sphinganine <=> Sphinganine 1-phosphate. ATP + Sphinganine <=> ADP + Sphinganine 1-phosphate (R02976, EC 2.7.1.91). Catalysed by sphingosine kinase: SPHK2, SPHK1.
* Sphinganine 1-phosphate <=> Ethanolamine phosphate. Sphinganine 1-phosphate <=> Ethanolamine phosphate + Hexadecanal (R02464, EC 4.1.2.27). Catalysed by sphinganine-1-phosphate aldolase: SGPL1.
* Ethanolamine phosphate <=> Acetaldehyde. Ethanolamine phosphate + H2O <=> Acetaldehyde + Ammonia + Orthophosphate (R00748, EC 4.2.3.2). Catalysed by ethanolamine-phosphate phospho-lyase: ETNPPL (109560261).
* Sphinganine <=> Dihydroceramide. Dihydroceramide + H2O <=> Fatty acid + Sphinganine (R06518, EC 3.5.1.23). Catalysed by dihydroceramidase: ACER3 (109569467); acid ceramidase: ASAH1; neutral ceramidase: ASAH2.
* Sphinganine <=> Sphinganine 1-phosphate. Sphinganine 1-phosphate + H2O <=> Sphinganine + Orthophosphate (R06520, EC 3.1.3.4). Catalysed by phospholipid phosphatase: PLPP3, PLPP2, PLPP1; sphingosine-1-phosphate phosphatase 1: SGPP1 (109565238); sphingosine-1-phosphate phosphotase 2: SGPP2 (109575817).
* Phytosphingosine <=> Phytoceramide. Phytoceramide + H2O <=> Fatty acid + Phytosphingosine (R06528, EC 3.5.1.23). Catalysed by acid ceramidase: ASAH1; neutral ceramidase: ASAH2.
* N-Acylsphingosine <=> Sphingosine. Acyl-CoA + Sphingosine <=> CoA + N-Acylsphingosine (R01496, EC 2.3.1.291, 2.3.1.297, 2.3.1.298, 2.3.1.299). Catalysed by sphingoid base N-stearoyltransferase: CERS1; sphingoid base N-palmitoyltransferase: CERS5, CERS6, 109575194; very-long-chain ceramide synthase: CERS2, CERS4; very-long-chain ceramide synthase / ultra-long-chain ceramide synthase: CERS3.
* Sphingosine <=> Psychosine. UDP-alpha-D-galactose + Sphingosine <=> UDP + Psychosine (R01928, EC 2.4.1.47). Catalysed by ceramide galactosyltransferase: UGT8.
* Sphingosine <=> Sphingosine 1-phosphate. Sphingosine 1-phosphate + H2O <=> Sphingosine + Orthophosphate (R06521, EC 3.1.3.4). Catalysed by phospholipid phosphatase: PLPP3, PLPP2, PLPP1; sphingosine-1-phosphate phosphatase 1: SGPP1; sphingosine-1-phosphate phosphotase 2: SGPP2.
* Sphingosine <=> Psychosine. Psychosine + H2O <=> D-Galactose + Sphingosine (R13179, EC 3.2.1.46). Catalysed by galactosylceramidase: GALC (109565404).
* N-Acylsphingosine <=> Glucosylceramide. Glucosylceramide + H2O <=> D-Glucose + N-Acylsphingosine (R01498, EC 3.2.1.45). Catalysed by glucosylceramidase: GBA1 (109553697); non-lysosomal glucosylceramidase: GBA2 (109563015).
* N-Acylsphingosine <=> Sphingomyelin. Sphingomyelin + H2O <=> N-Acylsphingosine + Choline phosphate (R02541, EC 3.1.4.12). Catalysed by sphingomyelin phosphodiesterase: SMPD1 (109569729); sphingomyelin phosphodiesterase 2: SMPD2 (109563837); sphingomyelin phosphodiesterase 3: SMPD3 (109572088); sphingomyelin phosphodiesterase 4: SMPD4 (109571182); ectonucleotide pyrophosphatase/phosphodiesterase family member 7: ENPP7 (109573342), 109578085.
* N-Acylsphingosine <=> Galactosylceramide. Galactosylceramide + H2O <=> D-Galactose + N-Acylsphingosine (R03617, EC 3.2.1.46). Catalysed by galactosylceramidase: GALC.
* Galactosylceramide <=> GM4. Galactosylceramide + N-Acetylneuraminate <=> GM4 + H2O (R04018, EC 3.2.1.18). Catalysed by sialidase-1: NEU1 (109577336); sialidase-2/3/4: NEU4 (109556945), NEU3 (109569675).
* N-Acylsphingosine <=> Ceramide 1-phosphate. Ceramide 1-phosphate + H2O <=> N-Acylsphingosine + Orthophosphate (R06522, EC 3.1.3.4). Catalysed by phospholipid phosphatase: PLPP3, PLPP2, PLPP1; sphingosine-1-phosphate phosphatase 1: SGPP1; sphingosine-1-phosphate phosphotase 2: SGPP2.
* N-Acylsphingosine <=> Sphingomyelin. N-Acylsphingosine + Phosphatidylcholine <=> Sphingomyelin + 1,2-Diacyl-sn-glycerol (R08969, EC 2.7.8.27). Catalysed by sphingomyelin synthase / ceramide phosphoethanolamine synthase / phosphatidylethanolamine phospholipase C: 109553156, SGMS2 (109560269), SGMS1 (109579164).
* S-(Hydroxymethyl)glutathione <=> S-Formylglutathione. S-(Hydroxymethyl)glutathione + NAD+ <=> S-Formylglutathione + NADH + H+ (R06983, EC 1.1.1.284). Catalysed by S-(hydroxymethyl)glutathione dehydrogenase / alcohol dehydrogenase: ADH5.
* S-Formylglutathione <=> Formate. S-Formylglutathione + H2O <=> Formate + Glutathione (R00527, EC 3.1.2.12). Catalysed by S-formylglutathione hydrolase: ESD (109566701).
* (GlcNAc)2 (Man)5 (Asn)1 <=> (GlcNAc)3 (Man)5 (Asn)1. UDP-N-acetyl-D-glucosamine + G00012 <=> UDP + G00013 (R05983, EC 2.4.1.101). Catalysed by alpha-1,3-mannosyl-glycoprotein beta-1,2-N-acetylglucosaminyltransferase: MGAT1 (109561934), 109561946.
* (GalNAc)2 (GlcA)1 (S)2 <=> DWA-2. G12336 + H2O <=> DWA-2 + N-Acetylgalactosamine 4-sulfate (R07825, EC 3.2.1.35). Catalysed by hyaluronoglucosaminidase: HYAL4, SPAM1, 109557935, 109558119, HYAL2, HYAL1, HYAL3.
* Molybdoenzyme molybdenum cofactor <=> Thio-molybdenum cofactor. Molybdoenzyme molybdenum cofactor + L-Cysteine + Reduced acceptor + H+ <=> Thio-molybdenum cofactor + L-Alanine + H2O + Acceptor (R11583, EC 2.8.1.9). Catalysed by molybdenum cofactor sulfurtransferase: MOCOS (109577802).
* Dopamine <=> 3,4-Dihydroxyphenylacetaldehyde. Dopamine + H2O + Oxygen <=> 3,4-Dihydroxyphenylacetaldehyde + Ammonia + Hydrogen peroxide (R04300, EC 1.4.3.21, 1.4.3.4). Catalysed by monoamine oxidase: MAOA, MAOB; primary-amine oxidase: 109573140, 109573311, 109573609, 109573610, AOC3, AOC2.
* Dopamine <=> 3-Methoxytyramine. S-Adenosyl-L-methionine + Dopamine <=> S-Adenosyl-L-homocysteine + 3-Methoxytyramine (R04301, EC 2.1.1.6). Catalysed by catechol O-methyltransferase: LRRC51 (109569223), COMT (109571214).
* 3-Methoxytyramine <=> 3-Methoxy-4-hydroxyphenylacetaldehyde. 3-Methoxytyramine + H2O + Oxygen <=> 3-Methoxy-4-hydroxyphenylacetaldehyde + Hydrogen peroxide + Ammonia (R04890, EC 1.4.3.4). Catalysed by monoamine oxidase: MAOA, MAOB.
* 3-Methoxy-4-hydroxyphenylacetaldehyde <=> Homovanillate. 3-Methoxy-4-hydroxyphenylacetaldehyde + NAD+ + H2O <=> Homovanillate + NADH + H+ (R04888, EC 1.2.1.5). Catalysed by aldehyde dehydrogenase (NAD(P)+): ALDH3B1, 109554325, ALDH3A1.
* Homovanillate <=> 3,4-Dihydroxyphenylacetate. S-Adenosyl-L-methionine + 3,4-Dihydroxyphenylacetate <=> S-Adenosyl-L-homocysteine + Homovanillate (R03304, EC 2.1.1.6). Catalysed by catechol O-methyltransferase: LRRC51, COMT.
* 3-Methoxy-4-hydroxyphenylacetaldehyde <=> Homovanillate. 3-Methoxy-4-hydroxyphenylacetaldehyde + NADP+ + H2O <=> Homovanillate + NADPH + H+ (R04889, EC 1.2.1.5). Catalysed by aldehyde dehydrogenase (NAD(P)+): ALDH3B1, 109554325, ALDH3A1.
* gamma-L-Glutamyl-L-cysteine <=> 5-Oxoproline + L-Cysteine (R02743, EC 4.3.2.9). Catalysed by gamma-glutamylcyclotransferase: GGCT (109557476).
* 5-Oxoproline <=> L-Glutamate. ATP + 5-Oxoproline + 2 H2O <=> ADP + Orthophosphate + L-Glutamate (R00251, EC 3.5.2.9). Catalysed by 5-oxoprolinase (ATP-hydrolysing): OPLAH (109568349).
* Propanoate <=> Propanoyl-CoA. ATP + Propanoate + CoA <=> AMP + Diphosphate + Propanoyl-CoA (R00925, EC 6.2.1.1, 6.2.1.17). Catalysed by acetyl-CoA synthetase: ACSS2, ACSS1; propionyl-CoA synthetase: ACSS3 (109558943).
* D-Tagatose 6-phosphate <=> D-Tagatose 1,6-bisphosphate. D-Tagatose 6-phosphate + ATP <=> D-Tagatose 1,6-bisphosphate + ADP (R03236, EC 2.7.1.11). Catalysed by 6-phosphofructokinase 1: PFKM, PFKL, PFKP.
* D-Tagatose 6-phosphate <=> D-Tagatose 1,6-bisphosphate. CTP + D-Tagatose 6-phosphate <=> CDP + D-Tagatose 1,6-bisphosphate (R03237, EC 2.7.1.11). Catalysed by 6-phosphofructokinase 1: PFKM, PFKL, PFKP.
* D-Tagatose 6-phosphate <=> D-Tagatose 1,6-bisphosphate. UTP + D-Tagatose 6-phosphate <=> UDP + D-Tagatose 1,6-bisphosphate (R03238, EC 2.7.1.11). Catalysed by 6-phosphofructokinase 1: PFKM, PFKL, PFKP.
* D-Tagatose 6-phosphate <=> D-Tagatose 1,6-bisphosphate. ITP + D-Tagatose 6-phosphate <=> IDP + D-Tagatose 1,6-bisphosphate (R03239, EC 2.7.1.11). Catalysed by 6-phosphofructokinase 1: PFKM, PFKL, PFKP.
* D-myo-Inositol 1,4,5-trisphosphate <=> 1D-myo-Inositol 1,4-bisphosphate. D-myo-Inositol 1,4,5-trisphosphate + H2O <=> 1D-myo-Inositol 1,4-bisphosphate + Orthophosphate (R03394, EC 3.1.3.56). Catalysed by inositol polyphosphate 5-phosphatase INPP5A: INPP5A; inositol polyphosphate 5-phosphatase INPP5J/K: INPP5J, INPP5K.
* 1D-myo-Inositol 1,4-bisphosphate <=> myo-Inositol 4-phosphate. 1D-myo-Inositol 1,4-bisphosphate + H2O <=> myo-Inositol 4-phosphate + Orthophosphate (R03393, EC 3.1.3.57). Catalysed by inositol polyphosphate 1-phosphatase: INPP1.
